A KEGG organism pathway
Organism: Dehalococcoides mccartyi CG1 (Prokaryotes > Bacteria > Chloroflexota > Dehalococcoides)
Derived from the reference map by orthology, which does not show that the pathway is active here.

Reactions
Acetyl-[acyl-carrier protein] + Malonyl-[acyl-carrier protein] => Acetoacetyl-[acp]. Acetyl-[acyl-carrier protein] + Malonyl-[acyl-carrier protein] <=> Acetoacetyl-[acp] + CO2 + Acyl-carrier protein (R04355, EC 2.3.1.179). Catalysed by 3-oxoacyl-[acyl-carrier-protein] synthase II: X792_04385.
Acetoacetyl-[acp] <=> (3R)-3-Hydroxybutanoyl-[acyl-carrier protein]. (3R)-3-Hydroxybutanoyl-[acyl-carrier protein] + NADP+ <=> Acetoacetyl-[acp] + NADPH + H+ (R04533, EC 1.1.1.100). Catalysed by 3-oxoacyl-[acyl-carrier protein] reductase: X792_05945.
But-2-enoyl-[acyl-carrier protein] <=> Butyryl-[acp]. Butyryl-[acp] + NAD+ <=> But-2-enoyl-[acyl-carrier protein] + NADH + H+ (R04429, EC 1.3.1.9). Catalysed by enoyl-[acyl-carrier protein] reductase I: X792_05920.
But-2-enoyl-[acyl-carrier protein] <=> Butyryl-[acp]. Butyryl-[acp] + NADP+ <=> But-2-enoyl-[acyl-carrier protein] + NADPH + H+ (R04430, EC 1.3.1.10). Catalysed by enoyl-[acyl-carrier protein] reductase I: X792_05920.
Butyryl-[acp] + Malonyl-[acyl-carrier protein] => 3-Oxohexanoyl-[acp]. Butyryl-[acp] + Malonyl-[acyl-carrier protein] <=> 3-Oxohexanoyl-[acp] + CO2 + Acyl-carrier protein (R04952, EC 2.3.1.179). Catalysed by 3-oxoacyl-[acyl-carrier-protein] synthase II: X792_04385.
3-Oxohexanoyl-[acp] <=> (3R)-3-Hydroxyhexanoyl-[acyl-carrier protein]. (3R)-3-Hydroxyhexanoyl-[acyl-carrier protein] + NADP+ <=> 3-Oxohexanoyl-[acp] + NADPH + H+ (R04953, EC 1.1.1.100). Catalysed by 3-oxoacyl-[acyl-carrier protein] reductase: X792_05945.
trans-Hex-2-enoyl-[acp] <=> Hexanoyl-[acp]. Hexanoyl-[acp] + NAD+ <=> trans-Hex-2-enoyl-[acp] + NADH + H+ (R04955, EC 1.3.1.9). Catalysed by enoyl-[acyl-carrier protein] reductase I: X792_05920.
trans-Hex-2-enoyl-[acp] <=> Hexanoyl-[acp]. Hexanoyl-[acp] + NADP+ <=> trans-Hex-2-enoyl-[acp] + NADPH + H+ (R04956, EC 1.3.1.10). Catalysed by enoyl-[acyl-carrier protein] reductase I: X792_05920.
Hexanoyl-[acp] + Malonyl-[acyl-carrier protein] => 3-Oxooctanoyl-[acp]. Hexanoyl-[acp] + Malonyl-[acyl-carrier protein] <=> 3-Oxooctanoyl-[acp] + CO2 + Acyl-carrier protein (R04957, EC 2.3.1.179). Catalysed by 3-oxoacyl-[acyl-carrier-protein] synthase II: X792_04385.
3-Oxooctanoyl-[acp] <=> (3R)-3-Hydroxyoctanoyl-[acyl-carrier protein]. (3R)-3-Hydroxyoctanoyl-[acyl-carrier protein] + NADP+ <=> 3-Oxooctanoyl-[acp] + NADPH + H+ (R04536, EC 1.1.1.100). Catalysed by 3-oxoacyl-[acyl-carrier protein] reductase: X792_05945.
trans-Oct-2-enoyl-[acp] <=> Octanoyl-[acp]. Octanoyl-[acp] + NAD+ <=> trans-Oct-2-enoyl-[acp] + NADH + H+ (R04958, EC 1.3.1.9). Catalysed by enoyl-[acyl-carrier protein] reductase I: X792_05920.
trans-Oct-2-enoyl-[acp] <=> Octanoyl-[acp]. Octanoyl-[acp] + NADP+ <=> trans-Oct-2-enoyl-[acp] + NADPH + H+ (R04959, EC 1.3.1.10). Catalysed by enoyl-[acyl-carrier protein] reductase I: X792_05920.
Octanoyl-[acp] + Malonyl-[acyl-carrier protein] => 3-Oxodecanoyl-[acp]. Octanoyl-[acp] + Malonyl-[acyl-carrier protein] <=> 3-Oxodecanoyl-[acp] + CO2 + Acyl-carrier protein (R04960, EC 2.3.1.179). Catalysed by 3-oxoacyl-[acyl-carrier-protein] synthase II: X792_04385.
3-Oxodecanoyl-[acp] <=> (3R)-3-Hydroxydecanoyl-[acyl-carrier protein]. (3R)-3-Hydroxydecanoyl-[acyl-carrier protein] + NADP+ <=> 3-Oxodecanoyl-[acp] + NADPH (R04534, EC 1.1.1.100). Catalysed by 3-oxoacyl-[acyl-carrier protein] reductase: X792_05945.
trans-Dec-2-enoyl-[acp] <=> Decanoyl-[acp]. Decanoyl-[acp] + NAD+ <=> trans-Dec-2-enoyl-[acp] + NADH + H+ (R04961, EC 1.3.1.9). Catalysed by enoyl-[acyl-carrier protein] reductase I: X792_05920.
trans-Dec-2-enoyl-[acp] <=> Decanoyl-[acp]. Decanoyl-[acp] + NADP+ <=> trans-Dec-2-enoyl-[acp] + NADPH + H+ (R04962, EC 1.3.1.10). Catalysed by enoyl-[acyl-carrier protein] reductase I: X792_05920.
Decanoyl-[acp] + Malonyl-[acyl-carrier protein] => 3-Oxododecanoyl-[acp]. Decanoyl-[acp] + Malonyl-[acyl-carrier protein] <=> 3-Oxododecanoyl-[acp] + CO2 + Acyl-carrier protein (R04963, EC 2.3.1.179). Catalysed by 3-oxoacyl-[acyl-carrier-protein] synthase II: X792_04385.
3-Oxododecanoyl-[acp] <=> (3R)-3-Hydroxydodecanoyl-[acyl-carrier protein]. (3R)-3-Hydroxydodecanoyl-[acyl-carrier protein] + NADP+ <=> 3-Oxododecanoyl-[acp] + NADPH + H+ (R04964, EC 1.1.1.100). Catalysed by 3-oxoacyl-[acyl-carrier protein] reductase: X792_05945.
trans-Dodec-2-enoyl-[acp] <=> Dodecanoyl-[acyl-carrier protein]. Dodecanoyl-[acyl-carrier protein] + NAD+ <=> trans-Dodec-2-enoyl-[acp] + NADH + H+ (R04724, EC 1.3.1.9). Catalysed by enoyl-[acyl-carrier protein] reductase I: X792_05920.
trans-Dodec-2-enoyl-[acp] <=> Dodecanoyl-[acyl-carrier protein]. Dodecanoyl-[acyl-carrier protein] + NADP+ <=> trans-Dodec-2-enoyl-[acp] + NADPH + H+ (R04725, EC 1.3.1.10). Catalysed by enoyl-[acyl-carrier protein] reductase I: X792_05920.
Dodecanoyl-[acyl-carrier protein] + Malonyl-[acyl-carrier protein] => 3-Oxotetradecanoyl-[acp]. Dodecanoyl-[acyl-carrier protein] + Malonyl-[acyl-carrier protein] <=> 3-Oxotetradecanoyl-[acp] + CO2 + Acyl-carrier protein (R04726, EC 2.3.1.179). Catalysed by 3-oxoacyl-[acyl-carrier-protein] synthase II: X792_04385.
3-Oxotetradecanoyl-[acp] <=> (3R)-3-Hydroxytetradecanoyl-[acyl-carrier protein]. (3R)-3-Hydroxytetradecanoyl-[acyl-carrier protein] + NADP+ <=> 3-Oxotetradecanoyl-[acp] + NADPH + H+ (R04566, EC 1.1.1.100). Catalysed by 3-oxoacyl-[acyl-carrier protein] reductase: X792_05945.
trans-Tetradec-2-enoyl-[acp] <=> Tetradecanoyl-[acp]. Tetradecanoyl-[acp] + NAD+ <=> trans-Tetradec-2-enoyl-[acp] + NADH + H+ (R04966, EC 1.3.1.9). Catalysed by enoyl-[acyl-carrier protein] reductase I: X792_05920.
trans-Tetradec-2-enoyl-[acp] <=> Tetradecanoyl-[acp]. Tetradecanoyl-[acp] + NADP+ <=> trans-Tetradec-2-enoyl-[acp] + NADPH + H+ (R04967, EC 1.3.1.10). Catalysed by enoyl-[acyl-carrier protein] reductase I: X792_05920.
Tetradecanoyl-[acp] + Malonyl-[acyl-carrier protein] => 3-Oxohexadecanoyl-[acp]. Tetradecanoyl-[acp] + Malonyl-[acyl-carrier protein] <=> 3-Oxohexadecanoyl-[acp] + CO2 + Acyl-carrier protein (R04968, EC 2.3.1.179). Catalysed by 3-oxoacyl-[acyl-carrier-protein] synthase II: X792_04385.
3-Oxohexadecanoyl-[acp] <=> (3R)-3-Hydroxypalmitoyl-[acyl-carrier protein]. (3R)-3-Hydroxypalmitoyl-[acyl-carrier protein] + NADP+ <=> 3-Oxohexadecanoyl-[acp] + NADPH + H+ (R04543, EC 1.1.1.100). Catalysed by 3-oxoacyl-[acyl-carrier protein] reductase: X792_05945.
trans-Hexadec-2-enoyl-[acp] <=> Hexadecanoyl-[acp]. Hexadecanoyl-[acp] + NAD+ <=> trans-Hexadec-2-enoyl-[acp] + NADH + H+ (R04969, EC 1.3.1.9). Catalysed by enoyl-[acyl-carrier protein] reductase I: X792_05920.
trans-Hexadec-2-enoyl-[acp] <=> Hexadecanoyl-[acp]. Hexadecanoyl-[acp] + NADP+ <=> trans-Hexadec-2-enoyl-[acp] + NADPH + H+ (R04970, EC 1.3.1.10). Catalysed by enoyl-[acyl-carrier protein] reductase I: X792_05920.
Malonyl-CoA => Malonyl-[acyl-carrier protein]. Malonyl-CoA + Acyl-carrier protein <=> CoA + Malonyl-[acyl-carrier protein] (R01626, EC 2.3.1.39). Catalysed by [acyl-carrier-protein] S-malonyltransferase: X792_05940.
Hexadecanoic acid => Palmitoyl-CoA. ATP + Hexadecanoic acid + CoA <=> AMP + Palmitoyl-CoA + Diphosphate (R01280, EC 6.2.1.3). Catalysed by long-chain-fatty-acid---CoA ligase: X792_04285, X792_04745.
Acyl-[acyl-carrier protein] + Malonyl-[acyl-carrier protein] => 3-Oxoacyl-[acyl-carrier protein]. Acyl-[acyl-carrier protein] + Malonyl-[acyl-carrier protein] <=> 3-Oxoacyl-[acyl-carrier protein] + CO2 + Acyl-carrier protein (R02768, EC 2.3.1.179). Catalysed by 3-oxoacyl-[acyl-carrier-protein] synthase II: X792_04385.
3-Oxoacyl-[acyl-carrier protein] <=> (3R)-3-Hydroxyacyl-[acyl-carrier protein]. (3R)-3-Hydroxyacyl-[acyl-carrier protein] + NADP+ <=> 3-Oxoacyl-[acyl-carrier protein] + NADPH + H+ (R02767, EC 1.1.1.100). Catalysed by 3-oxoacyl-[acyl-carrier protein] reductase: X792_05945.
trans-2,3-Dehydroacyl-[acyl-carrier protein] <=> Acyl-[acyl-carrier protein]. Acyl-[acyl-carrier protein] + NAD+ <=> trans-2,3-Dehydroacyl-[acyl-carrier protein] + NADH + H+ (R01403, EC 1.3.1.9). Catalysed by enoyl-[acyl-carrier protein] reductase I: X792_05920.
trans-2,3-Dehydroacyl-[acyl-carrier protein] <=> Acyl-[acyl-carrier protein]. Acyl-[acyl-carrier protein] + NADP+ <=> trans-2,3-Dehydroacyl-[acyl-carrier protein] + NADPH + H+ (R01404, EC 1.3.1.10). Catalysed by enoyl-[acyl-carrier protein] reductase I: X792_05920.
Hexadecanoyl-[acp] + Malonyl-[acyl-carrier protein] => 3-Oxostearoyl-[acp]. Hexadecanoyl-[acp] + Malonyl-[acyl-carrier protein] <=> 3-Oxostearoyl-[acp] + Acyl-carrier protein + CO2 (R07762, EC 2.3.1.179). Catalysed by 3-oxoacyl-[acyl-carrier-protein] synthase II: X792_04385.
3-Oxostearoyl-[acp] <=> (3R)-3-Hydroxyoctadecanoyl-[acyl-carrier protein]. 3-Oxostearoyl-[acp] + NADPH + H+ <=> (3R)-3-Hydroxyoctadecanoyl-[acyl-carrier protein] + NADP+ (R07763, EC 1.1.1.100). Catalysed by 3-oxoacyl-[acyl-carrier protein] reductase: X792_05945.
(2E)-Octadecenoyl-[acp] <=> Octadecanoyl-[acyl-carrier protein]. (2E)-Octadecenoyl-[acp] + NADH + H+ <=> Octadecanoyl-[acyl-carrier protein] + NAD+ (R07765, EC 1.3.1.9). Catalysed by enoyl-[acyl-carrier protein] reductase I: X792_05920.
Long-chain fatty acid => Long-chain acyl-CoA. ATP + Long-chain fatty acid + CoA <=> AMP + Diphosphate + Long-chain acyl-CoA (R00390, EC 6.2.1.3). Catalysed by long-chain-fatty-acid---CoA ligase: X792_04285, X792_04745.

Other genes on the map
X792_05955: acyl carrier protein [K02078]

Name of this pathway: Fatty acid biosynthesis - Dehalococcoides mccartyi CG1
KEGG pathway dmx00061
Class: Metabolism > Lipid metabolism

Modules complete in this genome
beta-Oxidation, acyl-CoA synthesis (M00086)
